Pathway: Nitrogen metabolism - Streptococcus suis D9 (serotype 7)
KEGG pathway ssq00910
Organism: Streptococcus suis D9 (serotype 7) (Prokaryotes > Bacteria > Bacilli > Streptococcus)
Genes are placed on KEGG's reference pathway by orthology. The organism may not use every step.
Class: Metabolism > Energy metabolism

The biological process of the nitrogen cycle is a complex interplay among many microorganisms catalyzing different reactions, where nitrogen is found in various oxidation states ranging from +5 in nitrate to -3 in ammonia. The core nitrogen cycle involves four reduction pathways and two oxidation pathways. Nitrogen fixation is the process of reducing atmospheric molecular nitrogen to ammonia, a biologically useful reduced form incorporated into amino acids and other vital compounds. The ability of fixing atmospheric nitrogen by the nitrogenase enzyme complex is present in restricted prokaryotes (diazotrophs). The other reduction pathways are assimilatory nitrate reduction and dissimilatory nitrate reduction both for conversion to ammonia, and denitrification. Denitrification is a respiration in which nitrate or nitrite is reduced as a terminal electron acceptor under low oxygen or anoxic conditions, producing gaseous nitrogen compounds (N2, NO and N2O) to the atmosphere. The two oxidation pathways are nitrification and anaerobic ammonium oxidation (anammox). Nitrification is the oxidation of ammonia (NH3) with oxygen into nitrite followed by the oxidation of nitrite into nitrate. The first step is performed by ammonia-oxidizing microorganisms (e.g., Nitrosomonas and Nitrosococcus) and the second step by nitrite-oxidizing microorganisms (e.g., Nitrobacter). Anammox is a biochemical process of oxidizing ammonium (NH4+) into dinitrogen gas (N2) using nitrite as an electron acceptor. It occurs in the anammoxosome, a membrane bound compartment inside the cytoplasm, of anammox bacteria (e.g., Planctomycetes).

[Reactions]
Carbamoyl phosphate => Carbamate. ATP + Carbamate <=> ADP + Carbamoyl phosphate (R01395, EC 2.7.2.2). Catalysed by carbamate kinase: SSUD9_0791.
Ammonia => L-Glutamine. ATP + L-Glutamate + Ammonia <=> ADP + Orthophosphate + L-Glutamine (R00253, EC 6.3.1.2). Catalysed by glutamine synthetase: glnA (SSUD9_0166).
L-Glutamate <=> Ammonia. L-Glutamate + NADP+ + H2O <=> 2-Oxoglutarate + Ammonia + NADPH + H+ (R00248, EC 1.4.1.4). Catalysed by glutamate dehydrogenase (NADP+): gdh (SSUD9_0274).
CO2 => HCO3-. HCO3- + H+ <=> CO2 + H2O (R10092, EC 4.2.1.1). Catalysed by carbonic anhydrase: SSUD9_2054.

[Compounds on the reference map, across all species]
Oxygen; CO2; Ammonia; L-Glutamate; Formate; L-Glutamine; Nitrite; Carbamoyl phosphate; Hydroxylamine; Nitrate; HCO3-; Formamide; Nitric oxide; Nitrogen; Nitrile; Nitrous oxide; Cyanate; Carbamate; Hydrazine; Nitroalkane

[Related pathways]
Arginine biosynthesis; Alanine, aspartate and glutamate metabolism; Cyanoamino acid metabolism; Glyoxylate and dicarboxylate metabolism; Methane metabolism; Other carbon fixation pathways
